Galactose metabolism in Trypanosoma cruzi Dm28c
Subsystem of Trypanosoma cruzi Dm28c_GCA_003177105.1.seed (wupeng1998/PEAR), a genome-scale metabolic model of Trypanosoma cruzi Dm28c. It holds 3 reactions and 3 genes.
The model file names no subsystems; reactions are grouped by the subsystem or pathway that their identifiers have in BiGG, VMH, KEGG or MetaCyc, so a group may be only a fragment of its pathway.

1. ATP:D-tagatose-6-phosphate 1-phosphotransferase, EC 2.7.1.11, 2.7.1.144, 2.7.1.56
   ATP + D-Tagatose 6-phosphate => ADP + H+ + D-Tagatose 1,6-biphosphate  (cytosol)
   Genes: PWU95191.1

2. UDPglucose 4-epimerase, EC 5.1.3.2
   UDP-glucose <=> UDP-galactose  (cytosol)
   Genes: PWV02739.1

3. ATP:D-galactose 1-phosphotransferase, EC 2.7.1.6
   ATP + Galactose => ADP + H+ + D-Galactose 1-phosphate  (cytosol)
   Genes: PWV02397.1

Genes: PWU95191.1, PWV02739.1, PWV02397.1